Model Exported from COBRA Toolbox (emilpaulitz/PCM): Water-water cycle (part 145 of 206)
Organism: an organism or community that the file does not name
4779 reactions and 70 genes.

3347. photosystem II, EC 1.10.3.9
   2 H2O, water [chloroplast] + 4 H+, proton [chloroplast] + 4 Photon [chloroplast] + 2 Plastoquinone-9 [chloroplast] + 0.00847227 prot_G00024 [chloroplast] + 0.00585607 prot_G00137 [chloroplast] + 0.00852701 prot_G00232 [chloroplast] + 0.0043989 prot_G00284 [chloroplast] + 0.00411388 prot_G00503 [chloroplast] + 0.00354605 prot_G00579 [chloroplast] + 0.0105973 prot_G00800 [chloroplast] + 0.00334461 prot_G00816 [chloroplast] + 0.00747528 prot_G01199 [chloroplast] + 0.0118793 prot_G01575 [chloroplast] + 0.0170967 prot_G01673 [chloroplast] + 0.0033811 prot_G01684 [chloroplast] + 0.014829 prot_G01779 [chloroplast] + 0.0144323 prot_P56761 [chloroplast] + 0.00342562 prot_P56779 [chloroplast] + 0.00150243 prot_P56781 [chloroplast] + 0.0025454 prot_P56782 [chloroplast] + 0.00239724 prot_P56790 [chloroplast] + 0.00163125 prot_P60129 [chloroplast] + 0.00139477 prot_P61839 [chloroplast] + 0.00161446 prot_P62095 [chloroplast] + 0.00152104 prot_P62100 [chloroplast] + 0.00138054 prot_P62109 [chloroplast] + 0.00172321 prot_P62113 [chloroplast] => O2, oxygen [chloroplast] + 4 H+, proton [thylakoidLumen] + 2 Plastoquinol-9 [chloroplast]
   Genes: ATTanz_1_CG10110 and ATTanz_1_CG10430 and ATTanz_1_CG11250 and ATTanz_1_CG11570 and ATTanz_1_1G15490 and ATTanz_1_1G42390 and ATTanz_1_1G59910 and ATTanz_1_1G70640 and ATTanz_1_2G14190 and ATTanz_1_2G29960 and ATTanz_1_3G30260 and ATTanz_1_3G46540 and ATTanz_1_4G14150 and AtCg00070 and AtCg00080 and AtCg00220 and AtCg00270 and AtCg00300 and AtCg00550 and AtCg00560 and AtCg00570 and AtCg00580 and AtCg00690 and AtCg00700

3348. photosystem II, EC 1.10.3.9
   2 H2O, water [chloroplast] + 4 H+, proton [chloroplast] + 4 Photon [chloroplast] + 2 Plastoquinone-9 [chloroplast] + 0.00847227 prot_G00024 [chloroplast] + 0.00585607 prot_G00137 [chloroplast] + 0.00852701 prot_G00232 [chloroplast] + 0.0043989 prot_G00284 [chloroplast] + 0.00411388 prot_G00503 [chloroplast] + 0.00354605 prot_G00579 [chloroplast] + 0.0105973 prot_G00800 [chloroplast] + 0.00334461 prot_G00816 [chloroplast] + 0.00747528 prot_G01199 [chloroplast] + 0.0266649 prot_G01619 [chloroplast] + 0.0170967 prot_G01673 [chloroplast] + 0.0033811 prot_G01684 [chloroplast] + 0.0118793 prot_G01726 [chloroplast] + 0.0144323 prot_P56761 [chloroplast] + 0.00342562 prot_P56779 [chloroplast] + 0.00150243 prot_P56781 [chloroplast] + 0.0025454 prot_P56782 [chloroplast] + 0.00239724 prot_P56790 [chloroplast] + 0.00163125 prot_P60129 [chloroplast] + 0.00139477 prot_P61839 [chloroplast] + 0.00161446 prot_P62095 [chloroplast] + 0.00152104 prot_P62100 [chloroplast] + 0.00138054 prot_P62109 [chloroplast] + 0.00172321 prot_P62113 [chloroplast] => O2, oxygen [chloroplast] + 4 H+, proton [thylakoidLumen] + 2 Plastoquinol-9 [chloroplast]
   Genes: ATTanz_1_CG10040 and ATTanz_1_CG10500 and ATTanz_1_CG11250 and ATTanz_1_CG11570 and ATTanz_1_1G15490 and ATTanz_1_1G42390 and ATTanz_1_1G59910 and ATTanz_1_1G70640 and ATTanz_1_2G14190 and ATTanz_1_2G29960 and ATTanz_1_3G30260 and ATTanz_1_3G46540 and ATTanz_1_4G14150 and AtCg00070 and AtCg00080 and AtCg00220 and AtCg00270 and AtCg00300 and AtCg00550 and AtCg00560 and AtCg00570 and AtCg00580 and AtCg00690 and AtCg00700

3349. photosystem II, EC 1.10.3.9
   2 H2O, water [chloroplast] + 4 H+, proton [chloroplast] + 4 Photon [chloroplast] + 2 Plastoquinone-9 [chloroplast] + 0.00847227 prot_G00024 [chloroplast] + 0.00585607 prot_G00137 [chloroplast] + 0.00852701 prot_G00232 [chloroplast] + 0.0043989 prot_G00284 [chloroplast] + 0.00411388 prot_G00503 [chloroplast] + 0.00354605 prot_G00579 [chloroplast] + 0.0105973 prot_G00800 [chloroplast] + 0.00334461 prot_G00816 [chloroplast] + 0.00747528 prot_G01199 [chloroplast] + 0.0106965 prot_G01588 [chloroplast] + 0.0266649 prot_G01619 [chloroplast] + 0.0033811 prot_G01636 [chloroplast] + 0.0170967 prot_G01731 [chloroplast] + 0.0144323 prot_P56761 [chloroplast] + 0.00342562 prot_P56779 [chloroplast] + 0.00150243 prot_P56781 [chloroplast] + 0.0025454 prot_P56782 [chloroplast] + 0.00239724 prot_P56790 [chloroplast] + 0.00163125 prot_P60129 [chloroplast] + 0.00139477 prot_P61839 [chloroplast] + 0.00161446 prot_P62095 [chloroplast] + 0.00152104 prot_P62100 [chloroplast] + 0.00138054 prot_P62109 [chloroplast] + 0.00172321 prot_P62113 [chloroplast] => O2, oxygen [chloroplast] + 4 H+, proton [thylakoidLumen] + 2 Plastoquinol-9 [chloroplast]
   Genes: ATTanz_1_CG10360 and ATTanz_1_CG10500 and ATTanz_1_CG11040 and ATTanz_1_CG11450 and ATTanz_1_1G15490 and ATTanz_1_1G42390 and ATTanz_1_1G59910 and ATTanz_1_1G70640 and ATTanz_1_2G14190 and ATTanz_1_2G29960 and ATTanz_1_3G30260 and ATTanz_1_3G46540 and ATTanz_1_4G14150 and AtCg00070 and AtCg00080 and AtCg00220 and AtCg00270 and AtCg00300 and AtCg00550 and AtCg00560 and AtCg00570 and AtCg00580 and AtCg00690 and AtCg00700

3350. photosystem II, EC 1.10.3.9
   2 H2O, water [chloroplast] + 4 H+, proton [chloroplast] + 4 Photon [chloroplast] + 2 Plastoquinone-9 [chloroplast] + 0.00847227 prot_G00024 [chloroplast] + 0.00585607 prot_G00137 [chloroplast] + 0.00852701 prot_G00232 [chloroplast] + 0.0043989 prot_G00284 [chloroplast] + 0.00411388 prot_G00503 [chloroplast] + 0.00354605 prot_G00579 [chloroplast] + 0.0105973 prot_G00800 [chloroplast] + 0.00334461 prot_G00816 [chloroplast] + 0.00747528 prot_G01199 [chloroplast] + 0.0106965 prot_G01588 [chloroplast] + 0.0170967 prot_G01601 [chloroplast] + 0.0266649 prot_G01619 [chloroplast] + 0.0033811 prot_G01722 [chloroplast] + 0.0144323 prot_P56761 [chloroplast] + 0.00342562 prot_P56779 [chloroplast] + 0.00150243 prot_P56781 [chloroplast] + 0.0025454 prot_P56782 [chloroplast] + 0.00239724 prot_P56790 [chloroplast] + 0.00163125 prot_P60129 [chloroplast] + 0.00139477 prot_P61839 [chloroplast] + 0.00161446 prot_P62095 [chloroplast] + 0.00152104 prot_P62100 [chloroplast] + 0.00138054 prot_P62109 [chloroplast] + 0.00172321 prot_P62113 [chloroplast] => O2, oxygen [chloroplast] + 4 H+, proton [thylakoidLumen] + 2 Plastoquinol-9 [chloroplast]
   Genes: ATTanz_1_CG10360 and ATTanz_1_CG10500 and ATTanz_1_CG11030 and ATTanz_1_CG11460 and ATTanz_1_1G15490 and ATTanz_1_1G42390 and ATTanz_1_1G59910 and ATTanz_1_1G70640 and ATTanz_1_2G14190 and ATTanz_1_2G29960 and ATTanz_1_3G30260 and ATTanz_1_3G46540 and ATTanz_1_4G14150 and AtCg00070 and AtCg00080 and AtCg00220 and AtCg00270 and AtCg00300 and AtCg00550 and AtCg00560 and AtCg00570 and AtCg00580 and AtCg00690 and AtCg00700

3351. photosystem II, EC 1.10.3.9
   2 H2O, water [chloroplast] + 4 H+, proton [chloroplast] + 4 Photon [chloroplast] + 2 Plastoquinone-9 [chloroplast] + 0.00847227 prot_G00024 [chloroplast] + 0.00585607 prot_G00137 [chloroplast] + 0.00852701 prot_G00232 [chloroplast] + 0.0043989 prot_G00284 [chloroplast] + 0.00411388 prot_G00503 [chloroplast] + 0.00354605 prot_G00579 [chloroplast] + 0.0105973 prot_G00800 [chloroplast] + 0.00334461 prot_G00816 [chloroplast] + 0.00747528 prot_G01199 [chloroplast] + 0.0118793 prot_G01589 [chloroplast] + 0.0033811 prot_G01664 [chloroplast] + 0.0170967 prot_G01673 [chloroplast] + 0.0266649 prot_G01698 [chloroplast] + 0.0144323 prot_P56761 [chloroplast] + 0.00342562 prot_P56779 [chloroplast] + 0.00150243 prot_P56781 [chloroplast] + 0.0025454 prot_P56782 [chloroplast] + 0.00239724 prot_P56790 [chloroplast] + 0.00163125 prot_P60129 [chloroplast] + 0.00139477 prot_P61839 [chloroplast] + 0.00161446 prot_P62095 [chloroplast] + 0.00152104 prot_P62100 [chloroplast] + 0.00138054 prot_P62109 [chloroplast] + 0.00172321 prot_P62113 [chloroplast] => O2, oxygen [chloroplast] + 4 H+, proton [thylakoidLumen] + 2 Plastoquinol-9 [chloroplast]
   Genes: ATTanz_1_CG10300 and ATTanz_1_CG10540 and ATTanz_1_CG11250 and ATTanz_1_CG11260 and ATTanz_1_1G15490 and ATTanz_1_1G42390 and ATTanz_1_1G59910 and ATTanz_1_1G70640 and ATTanz_1_2G14190 and ATTanz_1_2G29960 and ATTanz_1_3G30260 and ATTanz_1_3G46540 and ATTanz_1_4G14150 and AtCg00070 and AtCg00080 and AtCg00220 and AtCg00270 and AtCg00300 and AtCg00550 and AtCg00560 and AtCg00570 and AtCg00580 and AtCg00690 and AtCg00700

3352. photosystem II, EC 1.10.3.9
   2 H2O, water [chloroplast] + 4 H+, proton [chloroplast] + 4 Photon [chloroplast] + 2 Plastoquinone-9 [chloroplast] + 0.00847227 prot_G00024 [chloroplast] + 0.00585607 prot_G00137 [chloroplast] + 0.00852701 prot_G00232 [chloroplast] + 0.0043989 prot_G00284 [chloroplast] + 0.00411388 prot_G00503 [chloroplast] + 0.00354605 prot_G00579 [chloroplast] + 0.0105973 prot_G00800 [chloroplast] + 0.00334461 prot_G00816 [chloroplast] + 0.00747528 prot_G01199 [chloroplast] + 0.0118793 prot_G01589 [chloroplast] + 0.0266649 prot_G01698 [chloroplast] + 0.0033811 prot_G01740 [chloroplast] + 0.0167511 prot_G01767 [chloroplast] + 0.0144323 prot_P56761 [chloroplast] + 0.00342562 prot_P56779 [chloroplast] + 0.00150243 prot_P56781 [chloroplast] + 0.0025454 prot_P56782 [chloroplast] + 0.00239724 prot_P56790 [chloroplast] + 0.00163125 prot_P60129 [chloroplast] + 0.00139477 prot_P61839 [chloroplast] + 0.00161446 prot_P62095 [chloroplast] + 0.00152104 prot_P62100 [chloroplast] + 0.00138054 prot_P62109 [chloroplast] + 0.00172321 prot_P62113 [chloroplast] => O2, oxygen [chloroplast] + 4 H+, proton [thylakoidLumen] + 2 Plastoquinol-9 [chloroplast]
   Genes: ATTanz_1_CG10300 and ATTanz_1_CG10540 and ATTanz_1_CG11160 and ATTanz_1_CG11350 and ATTanz_1_1G15490 and ATTanz_1_1G42390 and ATTanz_1_1G59910 and ATTanz_1_1G70640 and ATTanz_1_2G14190 and ATTanz_1_2G29960 and ATTanz_1_3G30260 and ATTanz_1_3G46540 and ATTanz_1_4G14150 and AtCg00070 and AtCg00080 and AtCg00220 and AtCg00270 and AtCg00300 and AtCg00550 and AtCg00560 and AtCg00570 and AtCg00580 and AtCg00690 and AtCg00700

3353. photosystem II, EC 1.10.3.9
   2 H2O, water [chloroplast] + 4 H+, proton [chloroplast] + 4 Photon [chloroplast] + 2 Plastoquinone-9 [chloroplast] + 0.00847227 prot_G00024 [chloroplast] + 0.00585607 prot_G00137 [chloroplast] + 0.00852701 prot_G00232 [chloroplast] + 0.0043989 prot_G00284 [chloroplast] + 0.00411388 prot_G00503 [chloroplast] + 0.00354605 prot_G00579 [chloroplast] + 0.0105973 prot_G00800 [chloroplast] + 0.00334461 prot_G00816 [chloroplast] + 0.00747528 prot_G01199 [chloroplast] + 0.0118793 prot_G01589 [chloroplast] + 0.0266649 prot_G01698 [chloroplast] + 0.0170967 prot_G01717 [chloroplast] + 0.0033811 prot_G01765 [chloroplast] + 0.0144323 prot_P56761 [chloroplast] + 0.00342562 prot_P56779 [chloroplast] + 0.00150243 prot_P56781 [chloroplast] + 0.0025454 prot_P56782 [chloroplast] + 0.00239724 prot_P56790 [chloroplast] + 0.00163125 prot_P60129 [chloroplast] + 0.00139477 prot_P61839 [chloroplast] + 0.00161446 prot_P62095 [chloroplast] + 0.00152104 prot_P62100 [chloroplast] + 0.00138054 prot_P62109 [chloroplast] + 0.00172321 prot_P62113 [chloroplast] => O2, oxygen [chloroplast] + 4 H+, proton [thylakoidLumen] + 2 Plastoquinol-9 [chloroplast]
   Genes: ATTanz_1_CG10300 and ATTanz_1_CG10540 and ATTanz_1_CG11150 and ATTanz_1_CG11360 and ATTanz_1_1G15490 and ATTanz_1_1G42390 and ATTanz_1_1G59910 and ATTanz_1_1G70640 and ATTanz_1_2G14190 and ATTanz_1_2G29960 and ATTanz_1_3G30260 and ATTanz_1_3G46540 and ATTanz_1_4G14150 and AtCg00070 and AtCg00080 and AtCg00220 and AtCg00270 and AtCg00300 and AtCg00550 and AtCg00560 and AtCg00570 and AtCg00580 and AtCg00690 and AtCg00700

3354. photosystem II, EC 1.10.3.9
   2 H2O, water [chloroplast] + 4 H+, proton [chloroplast] + 4 Photon [chloroplast] + 2 Plastoquinone-9 [chloroplast] + 0.00847227 prot_G00024 [chloroplast] + 0.00585607 prot_G00137 [chloroplast] + 0.00852701 prot_G00232 [chloroplast] + 0.0043989 prot_G00284 [chloroplast] + 0.00411388 prot_G00503 [chloroplast] + 0.00354605 prot_G00579 [chloroplast] + 0.0105973 prot_G00800 [chloroplast] + 0.00334461 prot_G00816 [chloroplast] + 0.00747528 prot_G01199 [chloroplast] + 0.0118793 prot_G01575 [chloroplast] + 0.0170967 prot_G01731 [chloroplast] + 0.0033811 prot_G01765 [chloroplast] + 0.014829 prot_G01779 [chloroplast] + 0.0144323 prot_P56761 [chloroplast] + 0.00342562 prot_P56779 [chloroplast] + 0.00150243 prot_P56781 [chloroplast] + 0.0025454 prot_P56782 [chloroplast] + 0.00239724 prot_P56790 [chloroplast] + 0.00163125 prot_P60129 [chloroplast] + 0.00139477 prot_P61839 [chloroplast] + 0.00161446 prot_P62095 [chloroplast] + 0.00152104 prot_P62100 [chloroplast] + 0.00138054 prot_P62109 [chloroplast] + 0.00172321 prot_P62113 [chloroplast] => O2, oxygen [chloroplast] + 4 H+, proton [thylakoidLumen] + 2 Plastoquinol-9 [chloroplast]
   Genes: ATTanz_1_CG10110 and ATTanz_1_CG10430 and ATTanz_1_CG11360 and ATTanz_1_CG11450 and ATTanz_1_1G15490 and ATTanz_1_1G42390 and ATTanz_1_1G59910 and ATTanz_1_1G70640 and ATTanz_1_2G14190 and ATTanz_1_2G29960 and ATTanz_1_3G30260 and ATTanz_1_3G46540 and ATTanz_1_4G14150 and AtCg00070 and AtCg00080 and AtCg00220 and AtCg00270 and AtCg00300 and AtCg00550 and AtCg00560 and AtCg00570 and AtCg00580 and AtCg00690 and AtCg00700

3355. photosystem II, EC 1.10.3.9
   2 H2O, water [chloroplast] + 4 H+, proton [chloroplast] + 4 Photon [chloroplast] + 2 Plastoquinone-9 [chloroplast] + 0.00847227 prot_G00024 [chloroplast] + 0.00585607 prot_G00137 [chloroplast] + 0.00852701 prot_G00232 [chloroplast] + 0.0043989 prot_G00284 [chloroplast] + 0.00411388 prot_G00503 [chloroplast] + 0.00354605 prot_G00579 [chloroplast] + 0.0105973 prot_G00800 [chloroplast] + 0.00334461 prot_G00816 [chloroplast] + 0.00747528 prot_G01199 [chloroplast] + 0.0118793 prot_G01575 [chloroplast] + 0.0033811 prot_G01722 [chloroplast] + 0.0167511 prot_G01767 [chloroplast] + 0.014829 prot_G01779 [chloroplast] + 0.0144323 prot_P56761 [chloroplast] + 0.00342562 prot_P56779 [chloroplast] + 0.00150243 prot_P56781 [chloroplast] + 0.0025454 prot_P56782 [chloroplast] + 0.00239724 prot_P56790 [chloroplast] + 0.00163125 prot_P60129 [chloroplast] + 0.00139477 prot_P61839 [chloroplast] + 0.00161446 prot_P62095 [chloroplast] + 0.00152104 prot_P62100 [chloroplast] + 0.00138054 prot_P62109 [chloroplast] + 0.00172321 prot_P62113 [chloroplast] => O2, oxygen [chloroplast] + 4 H+, proton [thylakoidLumen] + 2 Plastoquinol-9 [chloroplast]
   Genes: ATTanz_1_CG10110 and ATTanz_1_CG10430 and ATTanz_1_CG11350 and ATTanz_1_CG11460 and ATTanz_1_1G15490 and ATTanz_1_1G42390 and ATTanz_1_1G59910 and ATTanz_1_1G70640 and ATTanz_1_2G14190 and ATTanz_1_2G29960 and ATTanz_1_3G30260 and ATTanz_1_3G46540 and ATTanz_1_4G14150 and AtCg00070 and AtCg00080 and AtCg00220 and AtCg00270 and AtCg00300 and AtCg00550 and AtCg00560 and AtCg00570 and AtCg00580 and AtCg00690 and AtCg00700

3356. photosystem II, EC 1.10.3.9
   2 H2O, water [chloroplast] + 4 H+, proton [chloroplast] + 4 Photon [chloroplast] + 2 Plastoquinone-9 [chloroplast] + 0.00847227 prot_G00024 [chloroplast] + 0.00585607 prot_G00137 [chloroplast] + 0.00852701 prot_G00232 [chloroplast] + 0.0043989 prot_G00284 [chloroplast] + 0.00411388 prot_G00503 [chloroplast] + 0.00354605 prot_G00579 [chloroplast] + 0.00334461 prot_G00816 [chloroplast] + 0.00721216 prot_G01079 [chloroplast] + 0.0106338 prot_G01365 [chloroplast] + 0.0266649 prot_G01619 [chloroplast] + 0.0170967 prot_G01673 [chloroplast] + 0.0118793 prot_G01706 [chloroplast] + 0.0033811 prot_G01722 [chloroplast] + 0.0144323 prot_P56761 [chloroplast] + 0.00342562 prot_P56779 [chloroplast] + 0.00150243 prot_P56781 [chloroplast] + 0.0025454 prot_P56782 [chloroplast] + 0.00239724 prot_P56790 [chloroplast] + 0.00163125 prot_P60129 [chloroplast] + 0.00139477 prot_P61839 [chloroplast] + 0.00161446 prot_P62095 [chloroplast] + 0.00152104 prot_P62100 [chloroplast] + 0.00138054 prot_P62109 [chloroplast] + 0.00172321 prot_P62113 [chloroplast] => O2, oxygen [chloroplast] + 4 H+, proton [thylakoidLumen] + 2 Plastoquinol-9 [chloroplast]
   Genes: ATTanz_1_CG10190 and ATTanz_1_CG10500 and ATTanz_1_CG11250 and ATTanz_1_CG11460 and ATTanz_1_1G15490 and ATTanz_1_1G42390 and ATTanz_1_1G59910 and ATTanz_1_1G70640 and ATTanz_1_2G14190 and ATTanz_1_2G29960 and ATTanz_1_3G30260 and ATTanz_1_4G28350 and ATTanz_1_5G66040 and AtCg00070 and AtCg00080 and AtCg00220 and AtCg00270 and AtCg00300 and AtCg00550 and AtCg00560 and AtCg00570 and AtCg00580 and AtCg00690 and AtCg00700

3357. photosystem II, EC 1.10.3.9
   2 H2O, water [chloroplast] + 4 H+, proton [chloroplast] + 4 Photon [chloroplast] + 2 Plastoquinone-9 [chloroplast] + 0.00847227 prot_G00024 [chloroplast] + 0.00585607 prot_G00137 [chloroplast] + 0.00852701 prot_G00232 [chloroplast] + 0.0043989 prot_G00284 [chloroplast] + 0.00411388 prot_G00503 [chloroplast] + 0.00354605 prot_G00579 [chloroplast] + 0.0105973 prot_G00800 [chloroplast] + 0.00334461 prot_G00816 [chloroplast] + 0.00747528 prot_G01199 [chloroplast] + 0.0033811 prot_G01684 [chloroplast] + 0.0266649 prot_G01696 [chloroplast] + 0.0170967 prot_G01717 [chloroplast] + 0.0118793 prot_G01726 [chloroplast] + 0.0144323 prot_P56761 [chloroplast] + 0.00342562 prot_P56779 [chloroplast] + 0.00150243 prot_P56781 [chloroplast] + 0.0025454 prot_P56782 [chloroplast] + 0.00239724 prot_P56790 [chloroplast] + 0.00163125 prot_P60129 [chloroplast] + 0.00139477 prot_P61839 [chloroplast] + 0.00161446 prot_P62095 [chloroplast] + 0.00152104 prot_P62100 [chloroplast] + 0.00138054 prot_P62109 [chloroplast] + 0.00172321 prot_P62113 [chloroplast] => O2, oxygen [chloroplast] + 4 H+, proton [thylakoidLumen] + 2 Plastoquinol-9 [chloroplast]
   Genes: ATTanz_1_CG10040 and ATTanz_1_CG10590 and ATTanz_1_CG11150 and ATTanz_1_CG11570 and ATTanz_1_1G15490 and ATTanz_1_1G42390 and ATTanz_1_1G59910 and ATTanz_1_1G70640 and ATTanz_1_2G14190 and ATTanz_1_2G29960 and ATTanz_1_3G30260 and ATTanz_1_3G46540 and ATTanz_1_4G14150 and AtCg00070 and AtCg00080 and AtCg00220 and AtCg00270 and AtCg00300 and AtCg00550 and AtCg00560 and AtCg00570 and AtCg00580 and AtCg00690 and AtCg00700

3358. photosystem II, EC 1.10.3.9
   2 H2O, water [chloroplast] + 4 H+, proton [chloroplast] + 4 Photon [chloroplast] + 2 Plastoquinone-9 [chloroplast] + 0.00847227 prot_G00024 [chloroplast] + 0.00585607 prot_G00137 [chloroplast] + 0.00852701 prot_G00232 [chloroplast] + 0.0043989 prot_G00284 [chloroplast] + 0.00411388 prot_G00503 [chloroplast] + 0.00354605 prot_G00579 [chloroplast] + 0.0105973 prot_G00800 [chloroplast] + 0.00334461 prot_G00816 [chloroplast] + 0.00747528 prot_G01199 [chloroplast] + 0.0266649 prot_G01619 [chloroplast] + 0.0118793 prot_G01726 [chloroplast] + 0.0170967 prot_G01731 [chloroplast] + 0.0033811 prot_G01765 [chloroplast] + 0.0144323 prot_P56761 [chloroplast] + 0.00342562 prot_P56779 [chloroplast] + 0.00150243 prot_P56781 [chloroplast] + 0.0025454 prot_P56782 [chloroplast] + 0.00239724 prot_P56790 [chloroplast] + 0.00163125 prot_P60129 [chloroplast] + 0.00139477 prot_P61839 [chloroplast] + 0.00161446 prot_P62095 [chloroplast] + 0.00152104 prot_P62100 [chloroplast] + 0.00138054 prot_P62109 [chloroplast] + 0.00172321 prot_P62113 [chloroplast] => O2, oxygen [chloroplast] + 4 H+, proton [thylakoidLumen] + 2 Plastoquinol-9 [chloroplast]
   Genes: ATTanz_1_CG10040 and ATTanz_1_CG10500 and ATTanz_1_CG11360 and ATTanz_1_CG11450 and ATTanz_1_1G15490 and ATTanz_1_1G42390 and ATTanz_1_1G59910 and ATTanz_1_1G70640 and ATTanz_1_2G14190 and ATTanz_1_2G29960 and ATTanz_1_3G30260 and ATTanz_1_3G46540 and ATTanz_1_4G14150 and AtCg00070 and AtCg00080 and AtCg00220 and AtCg00270 and AtCg00300 and AtCg00550 and AtCg00560 and AtCg00570 and AtCg00580 and AtCg00690 and AtCg00700

3359. photosystem II, EC 1.10.3.9
   2 H2O, water [chloroplast] + 4 H+, proton [chloroplast] + 4 Photon [chloroplast] + 2 Plastoquinone-9 [chloroplast] + 0.00847227 prot_G00024 [chloroplast] + 0.00585607 prot_G00137 [chloroplast] + 0.00852701 prot_G00232 [chloroplast] + 0.0043989 prot_G00284 [chloroplast] + 0.00411388 prot_G00503 [chloroplast] + 0.00354605 prot_G00579 [chloroplast] + 0.0105973 prot_G00800 [chloroplast] + 0.00334461 prot_G00816 [chloroplast] + 0.00747528 prot_G01199 [chloroplast] + 0.0266649 prot_G01619 [chloroplast] + 0.0033811 prot_G01722 [chloroplast] + 0.0118793 prot_G01726 [chloroplast] + 0.0167511 prot_G01767 [chloroplast] + 0.0144323 prot_P56761 [chloroplast] + 0.00342562 prot_P56779 [chloroplast] + 0.00150243 prot_P56781 [chloroplast] + 0.0025454 prot_P56782 [chloroplast] + 0.00239724 prot_P56790 [chloroplast] + 0.00163125 prot_P60129 [chloroplast] + 0.00139477 prot_P61839 [chloroplast] + 0.00161446 prot_P62095 [chloroplast] + 0.00152104 prot_P62100 [chloroplast] + 0.00138054 prot_P62109 [chloroplast] + 0.00172321 prot_P62113 [chloroplast] => O2, oxygen [chloroplast] + 4 H+, proton [thylakoidLumen] + 2 Plastoquinol-9 [chloroplast]
   Genes: ATTanz_1_CG10040 and ATTanz_1_CG10500 and ATTanz_1_CG11350 and ATTanz_1_CG11460 and ATTanz_1_1G15490 and ATTanz_1_1G42390 and ATTanz_1_1G59910 and ATTanz_1_1G70640 and ATTanz_1_2G14190 and ATTanz_1_2G29960 and ATTanz_1_3G30260 and ATTanz_1_3G46540 and ATTanz_1_4G14150 and AtCg00070 and AtCg00080 and AtCg00220 and AtCg00270 and AtCg00300 and AtCg00550 and AtCg00560 and AtCg00570 and AtCg00580 and AtCg00690 and AtCg00700

3360. photosystem II, EC 1.10.3.9
   2 H2O, water [chloroplast] + 4 H+, proton [chloroplast] + 4 Photon [chloroplast] + 2 Plastoquinone-9 [chloroplast] + 0.00847227 prot_G00024 [chloroplast] + 0.00585607 prot_G00137 [chloroplast] + 0.00852701 prot_G00232 [chloroplast] + 0.0043989 prot_G00284 [chloroplast] + 0.00411388 prot_G00503 [chloroplast] + 0.00354605 prot_G00579 [chloroplast] + 0.0105973 prot_G00800 [chloroplast] + 0.00334461 prot_G00816 [chloroplast] + 0.00747528 prot_G01199 [chloroplast] + 0.0106965 prot_G01588 [chloroplast] + 0.0033811 prot_G01636 [chloroplast] + 0.0266649 prot_G01696 [chloroplast] + 0.0167511 prot_G01767 [chloroplast] + 0.0144323 prot_P56761 [chloroplast] + 0.00342562 prot_P56779 [chloroplast] + 0.00150243 prot_P56781 [chloroplast] + 0.0025454 prot_P56782 [chloroplast] + 0.00239724 prot_P56790 [chloroplast] + 0.00163125 prot_P60129 [chloroplast] + 0.00139477 prot_P61839 [chloroplast] + 0.00161446 prot_P62095 [chloroplast] + 0.00152104 prot_P62100 [chloroplast] + 0.00138054 prot_P62109 [chloroplast] + 0.00172321 prot_P62113 [chloroplast] => O2, oxygen [chloroplast] + 4 H+, proton [thylakoidLumen] + 2 Plastoquinol-9 [chloroplast]
   Genes: ATTanz_1_CG10360 and ATTanz_1_CG10590 and ATTanz_1_CG11040 and ATTanz_1_CG11350 and ATTanz_1_1G15490 and ATTanz_1_1G42390 and ATTanz_1_1G59910 and ATTanz_1_1G70640 and ATTanz_1_2G14190 and ATTanz_1_2G29960 and ATTanz_1_3G30260 and ATTanz_1_3G46540 and ATTanz_1_4G14150 and AtCg00070 and AtCg00080 and AtCg00220 and AtCg00270 and AtCg00300 and AtCg00550 and AtCg00560 and AtCg00570 and AtCg00580 and AtCg00690 and AtCg00700

3361. photosystem II, EC 1.10.3.9
   2 H2O, water [chloroplast] + 4 H+, proton [chloroplast] + 4 Photon [chloroplast] + 2 Plastoquinone-9 [chloroplast] + 0.00847227 prot_G00024 [chloroplast] + 0.00585607 prot_G00137 [chloroplast] + 0.00852701 prot_G00232 [chloroplast] + 0.0043989 prot_G00284 [chloroplast] + 0.00411388 prot_G00503 [chloroplast] + 0.00354605 prot_G00579 [chloroplast] + 0.0105973 prot_G00800 [chloroplast] + 0.00334461 prot_G00816 [chloroplast] + 0.00747528 prot_G01199 [chloroplast] + 0.0106965 prot_G01588 [chloroplast] + 0.0170967 prot_G01601 [chloroplast] + 0.0266649 prot_G01696 [chloroplast] + 0.0033811 prot_G01765 [chloroplast] + 0.0144323 prot_P56761 [chloroplast] + 0.00342562 prot_P56779 [chloroplast] + 0.00150243 prot_P56781 [chloroplast] + 0.0025454 prot_P56782 [chloroplast] + 0.00239724 prot_P56790 [chloroplast] + 0.00163125 prot_P60129 [chloroplast] + 0.00139477 prot_P61839 [chloroplast] + 0.00161446 prot_P62095 [chloroplast] + 0.00152104 prot_P62100 [chloroplast] + 0.00138054 prot_P62109 [chloroplast] + 0.00172321 prot_P62113 [chloroplast] => O2, oxygen [chloroplast] + 4 H+, proton [thylakoidLumen] + 2 Plastoquinol-9 [chloroplast]
   Genes: ATTanz_1_CG10360 and ATTanz_1_CG10590 and ATTanz_1_CG11030 and ATTanz_1_CG11360 and ATTanz_1_1G15490 and ATTanz_1_1G42390 and ATTanz_1_1G59910 and ATTanz_1_1G70640 and ATTanz_1_2G14190 and ATTanz_1_2G29960 and ATTanz_1_3G30260 and ATTanz_1_3G46540 and ATTanz_1_4G14150 and AtCg00070 and AtCg00080 and AtCg00220 and AtCg00270 and AtCg00300 and AtCg00550 and AtCg00560 and AtCg00570 and AtCg00580 and AtCg00690 and AtCg00700

3362. photosystem II, EC 1.10.3.9
   2 H2O, water [chloroplast] + 4 H+, proton [chloroplast] + 4 Photon [chloroplast] + 2 Plastoquinone-9 [chloroplast] + 0.00847227 prot_G00024 [chloroplast] + 0.00585607 prot_G00137 [chloroplast] + 0.00852701 prot_G00232 [chloroplast] + 0.0043989 prot_G00284 [chloroplast] + 0.00411388 prot_G00503 [chloroplast] + 0.00354605 prot_G00579 [chloroplast] + 0.0105973 prot_G00800 [chloroplast] + 0.00334461 prot_G00816 [chloroplast] + 0.00747528 prot_G01199 [chloroplast] + 0.0033811 prot_G01568 [chloroplast] + 0.0106965 prot_G01588 [chloroplast] + 0.0266649 prot_G01696 [chloroplast] + 0.0170967 prot_G01731 [chloroplast] + 0.0144323 prot_P56761 [chloroplast] + 0.00342562 prot_P56779 [chloroplast] + 0.00150243 prot_P56781 [chloroplast] + 0.0025454 prot_P56782 [chloroplast] + 0.00239724 prot_P56790 [chloroplast] + 0.00163125 prot_P60129 [chloroplast] + 0.00139477 prot_P61839 [chloroplast] + 0.00161446 prot_P62095 [chloroplast] + 0.00152104 prot_P62100 [chloroplast] + 0.00138054 prot_P62109 [chloroplast] + 0.00172321 prot_P62113 [chloroplast] => O2, oxygen [chloroplast] + 4 H+, proton [thylakoidLumen] + 2 Plastoquinol-9 [chloroplast]
   Genes: ATTanz_1_CG10360 and ATTanz_1_CG10590 and ATTanz_1_CG10940 and ATTanz_1_CG11450 and ATTanz_1_1G15490 and ATTanz_1_1G42390 and ATTanz_1_1G59910 and ATTanz_1_1G70640 and ATTanz_1_2G14190 and ATTanz_1_2G29960 and ATTanz_1_3G30260 and ATTanz_1_3G46540 and ATTanz_1_4G14150 and AtCg00070 and AtCg00080 and AtCg00220 and AtCg00270 and AtCg00300 and AtCg00550 and AtCg00560 and AtCg00570 and AtCg00580 and AtCg00690 and AtCg00700

3363. photosystem II, EC 1.10.3.9
   2 H2O, water [chloroplast] + 4 H+, proton [chloroplast] + 4 Photon [chloroplast] + 2 Plastoquinone-9 [chloroplast] + 0.00847227 prot_G00024 [chloroplast] + 0.00585607 prot_G00137 [chloroplast] + 0.00852701 prot_G00232 [chloroplast] + 0.0043989 prot_G00284 [chloroplast] + 0.00411388 prot_G00503 [chloroplast] + 0.00354605 prot_G00579 [chloroplast] + 0.0105973 prot_G00800 [chloroplast] + 0.00334461 prot_G00816 [chloroplast] + 0.00747528 prot_G01199 [chloroplast] + 0.0106965 prot_G01588 [chloroplast] + 0.0170967 prot_G01639 [chloroplast] + 0.0266649 prot_G01696 [chloroplast] + 0.0033811 prot_G01722 [chloroplast] + 0.0144323 prot_P56761 [chloroplast] + 0.00342562 prot_P56779 [chloroplast] + 0.00150243 prot_P56781 [chloroplast] + 0.0025454 prot_P56782 [chloroplast] + 0.00239724 prot_P56790 [chloroplast] + 0.00163125 prot_P60129 [chloroplast] + 0.00139477 prot_P61839 [chloroplast] + 0.00161446 prot_P62095 [chloroplast] + 0.00152104 prot_P62100 [chloroplast] + 0.00138054 prot_P62109 [chloroplast] + 0.00172321 prot_P62113 [chloroplast] => O2, oxygen [chloroplast] + 4 H+, proton [thylakoidLumen] + 2 Plastoquinol-9 [chloroplast]
   Genes: ATTanz_1_CG10360 and ATTanz_1_CG10590 and ATTanz_1_CG10930 and ATTanz_1_CG11460 and ATTanz_1_1G15490 and ATTanz_1_1G42390 and ATTanz_1_1G59910 and ATTanz_1_1G70640 and ATTanz_1_2G14190 and ATTanz_1_2G29960 and ATTanz_1_3G30260 and ATTanz_1_3G46540 and ATTanz_1_4G14150 and AtCg00070 and AtCg00080 and AtCg00220 and AtCg00270 and AtCg00300 and AtCg00550 and AtCg00560 and AtCg00570 and AtCg00580 and AtCg00690 and AtCg00700

3364. photosystem II, EC 1.10.3.9
   2 H2O, water [chloroplast] + 4 H+, proton [chloroplast] + 4 Photon [chloroplast] + 2 Plastoquinone-9 [chloroplast] + 0.00847227 prot_G00024 [chloroplast] + 0.00585607 prot_G00137 [chloroplast] + 0.00852701 prot_G00232 [chloroplast] + 0.0043989 prot_G00284 [chloroplast] + 0.00411388 prot_G00503 [chloroplast] + 0.00354605 prot_G00579 [chloroplast] + 0.0105973 prot_G00800 [chloroplast] + 0.00334461 prot_G00816 [chloroplast] + 0.00747528 prot_G01199 [chloroplast] + 0.0118793 prot_G01589 [chloroplast] + 0.0170967 prot_G01639 [chloroplast] + 0.0033811 prot_G01684 [chloroplast] + 0.0266649 prot_G01698 [chloroplast] + 0.0144323 prot_P56761 [chloroplast] + 0.00342562 prot_P56779 [chloroplast] + 0.00150243 prot_P56781 [chloroplast] + 0.0025454 prot_P56782 [chloroplast] + 0.00239724 prot_P56790 [chloroplast] + 0.00163125 prot_P60129 [chloroplast] + 0.00139477 prot_P61839 [chloroplast] + 0.00161446 prot_P62095 [chloroplast] + 0.00152104 prot_P62100 [chloroplast] + 0.00138054 prot_P62109 [chloroplast] + 0.00172321 prot_P62113 [chloroplast] => O2, oxygen [chloroplast] + 4 H+, proton [thylakoidLumen] + 2 Plastoquinol-9 [chloroplast]
   Genes: ATTanz_1_CG10300 and ATTanz_1_CG10540 and ATTanz_1_CG10930 and ATTanz_1_CG11570 and ATTanz_1_1G15490 and ATTanz_1_1G42390 and ATTanz_1_1G59910 and ATTanz_1_1G70640 and ATTanz_1_2G14190 and ATTanz_1_2G29960 and ATTanz_1_3G30260 and ATTanz_1_3G46540 and ATTanz_1_4G14150 and AtCg00070 and AtCg00080 and AtCg00220 and AtCg00270 and AtCg00300 and AtCg00550 and AtCg00560 and AtCg00570 and AtCg00580 and AtCg00690 and AtCg00700

3365. photosystem II, EC 1.10.3.9
   2 H2O, water [chloroplast] + 4 H+, proton [chloroplast] + 4 Photon [chloroplast] + 2 Plastoquinone-9 [chloroplast] + 0.00847227 prot_G00024 [chloroplast] + 0.00585607 prot_G00137 [chloroplast] + 0.00852701 prot_G00232 [chloroplast] + 0.0043989 prot_G00284 [chloroplast] + 0.00411388 prot_G00503 [chloroplast] + 0.00354605 prot_G00579 [chloroplast] + 0.0105973 prot_G00800 [chloroplast] + 0.00334461 prot_G00816 [chloroplast] + 0.00747528 prot_G01199 [chloroplast] + 0.0118793 prot_G01589 [chloroplast] + 0.0033811 prot_G01664 [chloroplast] + 0.0167511 prot_G01767 [chloroplast] + 0.014829 prot_G01779 [chloroplast] + 0.0144323 prot_P56761 [chloroplast] + 0.00342562 prot_P56779 [chloroplast] + 0.00150243 prot_P56781 [chloroplast] + 0.0025454 prot_P56782 [chloroplast] + 0.00239724 prot_P56790 [chloroplast] + 0.00163125 prot_P60129 [chloroplast] + 0.00139477 prot_P61839 [chloroplast] + 0.00161446 prot_P62095 [chloroplast] + 0.00152104 prot_P62100 [chloroplast] + 0.00138054 prot_P62109 [chloroplast] + 0.00172321 prot_P62113 [chloroplast] => O2, oxygen [chloroplast] + 4 H+, proton [thylakoidLumen] + 2 Plastoquinol-9 [chloroplast]
   Genes: ATTanz_1_CG10300 and ATTanz_1_CG10430 and ATTanz_1_CG11260 and ATTanz_1_CG11350 and ATTanz_1_1G15490 and ATTanz_1_1G42390 and ATTanz_1_1G59910 and ATTanz_1_1G70640 and ATTanz_1_2G14190 and ATTanz_1_2G29960 and ATTanz_1_3G30260 and ATTanz_1_3G46540 and ATTanz_1_4G14150 and AtCg00070 and AtCg00080 and AtCg00220 and AtCg00270 and AtCg00300 and AtCg00550 and AtCg00560 and AtCg00570 and AtCg00580 and AtCg00690 and AtCg00700

3366. photosystem II, EC 1.10.3.9
   2 H2O, water [chloroplast] + 4 H+, proton [chloroplast] + 4 Photon [chloroplast] + 2 Plastoquinone-9 [chloroplast] + 0.00847227 prot_G00024 [chloroplast] + 0.00585607 prot_G00137 [chloroplast] + 0.00852701 prot_G00232 [chloroplast] + 0.0043989 prot_G00284 [chloroplast] + 0.00411388 prot_G00503 [chloroplast] + 0.00354605 prot_G00579 [chloroplast] + 0.0105973 prot_G00800 [chloroplast] + 0.00334461 prot_G00816 [chloroplast] + 0.00747528 prot_G01199 [chloroplast] + 0.0118793 prot_G01589 [chloroplast] + 0.0170967 prot_G01673 [chloroplast] + 0.0033811 prot_G01765 [chloroplast] + 0.014829 prot_G01779 [chloroplast] + 0.0144323 prot_P56761 [chloroplast] + 0.00342562 prot_P56779 [chloroplast] + 0.00150243 prot_P56781 [chloroplast] + 0.0025454 prot_P56782 [chloroplast] + 0.00239724 prot_P56790 [chloroplast] + 0.00163125 prot_P60129 [chloroplast] + 0.00139477 prot_P61839 [chloroplast] + 0.00161446 prot_P62095 [chloroplast] + 0.00152104 prot_P62100 [chloroplast] + 0.00138054 prot_P62109 [chloroplast] + 0.00172321 prot_P62113 [chloroplast] => O2, oxygen [chloroplast] + 4 H+, proton [thylakoidLumen] + 2 Plastoquinol-9 [chloroplast]
   Genes: ATTanz_1_CG10300 and ATTanz_1_CG10430 and ATTanz_1_CG11250 and ATTanz_1_CG11360 and ATTanz_1_1G15490 and ATTanz_1_1G42390 and ATTanz_1_1G59910 and ATTanz_1_1G70640 and ATTanz_1_2G14190 and ATTanz_1_2G29960 and ATTanz_1_3G30260 and ATTanz_1_3G46540 and ATTanz_1_4G14150 and AtCg00070 and AtCg00080 and AtCg00220 and AtCg00270 and AtCg00300 and AtCg00550 and AtCg00560 and AtCg00570 and AtCg00580 and AtCg00690 and AtCg00700

3367. photosystem II, EC 1.10.3.9
   2 H2O, water [chloroplast] + 4 H+, proton [chloroplast] + 4 Photon [chloroplast] + 2 Plastoquinone-9 [chloroplast] + 0.00847227 prot_G00024 [chloroplast] + 0.00585607 prot_G00137 [chloroplast] + 0.00852701 prot_G00232 [chloroplast] + 0.0043989 prot_G00284 [chloroplast] + 0.00411388 prot_G00503 [chloroplast] + 0.00354605 prot_G00579 [chloroplast] + 0.00334461 prot_G00816 [chloroplast] + 0.00721216 prot_G01079 [chloroplast] + 0.0106338 prot_G01365 [chloroplast] + 0.0170967 prot_G01673 [chloroplast] + 0.0033811 prot_G01684 [chloroplast] + 0.0266649 prot_G01698 [chloroplast] + 0.0118793 prot_G01726 [chloroplast] + 0.0144323 prot_P56761 [chloroplast] + 0.00342562 prot_P56779 [chloroplast] + 0.00150243 prot_P56781 [chloroplast] + 0.0025454 prot_P56782 [chloroplast] + 0.00239724 prot_P56790 [chloroplast] + 0.00163125 prot_P60129 [chloroplast] + 0.00139477 prot_P61839 [chloroplast] + 0.00161446 prot_P62095 [chloroplast] + 0.00152104 prot_P62100 [chloroplast] + 0.00138054 prot_P62109 [chloroplast] + 0.00172321 prot_P62113 [chloroplast] => O2, oxygen [chloroplast] + 4 H+, proton [thylakoidLumen] + 2 Plastoquinol-9 [chloroplast]
   Genes: ATTanz_1_CG10040 and ATTanz_1_CG10540 and ATTanz_1_CG11250 and ATTanz_1_CG11570 and ATTanz_1_1G15490 and ATTanz_1_1G42390 and ATTanz_1_1G59910 and ATTanz_1_1G70640 and ATTanz_1_2G14190 and ATTanz_1_2G29960 and ATTanz_1_3G30260 and ATTanz_1_4G28350 and ATTanz_1_5G66040 and AtCg00070 and AtCg00080 and AtCg00220 and AtCg00270 and AtCg00300 and AtCg00550 and AtCg00560 and AtCg00570 and AtCg00580 and AtCg00690 and AtCg00700

3368. photosystem II, EC 1.10.3.9
   2 H2O, water [chloroplast] + 4 H+, proton [chloroplast] + 4 Photon [chloroplast] + 2 Plastoquinone-9 [chloroplast] + 0.00847227 prot_G00024 [chloroplast] + 0.00585607 prot_G00137 [chloroplast] + 0.00852701 prot_G00232 [chloroplast] + 0.0043989 prot_G00284 [chloroplast] + 0.00411388 prot_G00503 [chloroplast] + 0.00354605 prot_G00579 [chloroplast] + 0.0105973 prot_G00800 [chloroplast] + 0.00334461 prot_G00816 [chloroplast] + 0.00747528 prot_G01199 [chloroplast] + 0.0118793 prot_G01589 [chloroplast] + 0.0170967 prot_G01731 [chloroplast] + 0.0033811 prot_G01740 [chloroplast] + 0.014829 prot_G01779 [chloroplast] + 0.0144323 prot_P56761 [chloroplast] + 0.00342562 prot_P56779 [chloroplast] + 0.00150243 prot_P56781 [chloroplast] + 0.0025454 prot_P56782 [chloroplast] + 0.00239724 prot_P56790 [chloroplast] + 0.00163125 prot_P60129 [chloroplast] + 0.00139477 prot_P61839 [chloroplast] + 0.00161446 prot_P62095 [chloroplast] + 0.00152104 prot_P62100 [chloroplast] + 0.00138054 prot_P62109 [chloroplast] + 0.00172321 prot_P62113 [chloroplast] => O2, oxygen [chloroplast] + 4 H+, proton [thylakoidLumen] + 2 Plastoquinol-9 [chloroplast]
   Genes: ATTanz_1_CG10300 and ATTanz_1_CG10430 and ATTanz_1_CG11160 and ATTanz_1_CG11450 and ATTanz_1_1G15490 and ATTanz_1_1G42390 and ATTanz_1_1G59910 and ATTanz_1_1G70640 and ATTanz_1_2G14190 and ATTanz_1_2G29960 and ATTanz_1_3G30260 and ATTanz_1_3G46540 and ATTanz_1_4G14150 and AtCg00070 and AtCg00080 and AtCg00220 and AtCg00270 and AtCg00300 and AtCg00550 and AtCg00560 and AtCg00570 and AtCg00580 and AtCg00690 and AtCg00700

3369. photosystem II, EC 1.10.3.9
   2 H2O, water [chloroplast] + 4 H+, proton [chloroplast] + 4 Photon [chloroplast] + 2 Plastoquinone-9 [chloroplast] + 0.00847227 prot_G00024 [chloroplast] + 0.00585607 prot_G00137 [chloroplast] + 0.00852701 prot_G00232 [chloroplast] + 0.0043989 prot_G00284 [chloroplast] + 0.00411388 prot_G00503 [chloroplast] + 0.00354605 prot_G00579 [chloroplast] + 0.0105973 prot_G00800 [chloroplast] + 0.00334461 prot_G00816 [chloroplast] + 0.00747528 prot_G01199 [chloroplast] + 0.0118793 prot_G01589 [chloroplast] + 0.0170967 prot_G01717 [chloroplast] + 0.0033811 prot_G01722 [chloroplast] + 0.014829 prot_G01779 [chloroplast] + 0.0144323 prot_P56761 [chloroplast] + 0.00342562 prot_P56779 [chloroplast] + 0.00150243 prot_P56781 [chloroplast] + 0.0025454 prot_P56782 [chloroplast] + 0.00239724 prot_P56790 [chloroplast] + 0.00163125 prot_P60129 [chloroplast] + 0.00139477 prot_P61839 [chloroplast] + 0.00161446 prot_P62095 [chloroplast] + 0.00152104 prot_P62100 [chloroplast] + 0.00138054 prot_P62109 [chloroplast] + 0.00172321 prot_P62113 [chloroplast] => O2, oxygen [chloroplast] + 4 H+, proton [thylakoidLumen] + 2 Plastoquinol-9 [chloroplast]
   Genes: ATTanz_1_CG10300 and ATTanz_1_CG10430 and ATTanz_1_CG11150 and ATTanz_1_CG11460 and ATTanz_1_1G15490 and ATTanz_1_1G42390 and ATTanz_1_1G59910 and ATTanz_1_1G70640 and ATTanz_1_2G14190 and ATTanz_1_2G29960 and ATTanz_1_3G30260 and ATTanz_1_3G46540 and ATTanz_1_4G14150 and AtCg00070 and AtCg00080 and AtCg00220 and AtCg00270 and AtCg00300 and AtCg00550 and AtCg00560 and AtCg00570 and AtCg00580 and AtCg00690 and AtCg00700